One subsystem of Path2Models BMID000000142319, a genome-scale metabolic model of alpha proteobacterium HIMB59: 1 reaction and 4 genes.
The model assigns no subsystems; reactions are grouped by the KEGG pathway of their KEGG reaction, so a group may be only a fragment of its pathway. Arrows are two-way because the pipeline did not curate directions.

- H(+) + malonyl-CoA(5-) + ADP + phosphate <=> acetyl-CoA(4-) + ATP + bicarbonate in the intracellular. Acetyl-CoA:carbon-dioxide ligase (ADP-forming) (EC 6.4.1.2), encoded by HIMB59_00005960 or HIMB59_00009120 or HIMB59_00010480 or HIMB59_00010490.

Genes: HIMB59_00005960, HIMB59_00009120, HIMB59_00010480, HIMB59_00010490

Subsystem: Aflatoxin biosynthesis